One subsystem of Path2Models BMID000000141833, a genome-scale metabolic model of Porphyromonas gingivalis (strain ATCC 33277 / DSM 20709 / JCM 12257): 15 reactions and 20 genes.
The model assigns no subsystems; reactions are grouped by the KEGG pathway of their KEGG reaction, so a group may be only a fragment of its pathway. Arrows are two-way because the pipeline did not curate directions.

reaction | equation | compartment | EC | gene rule | PMID
D-fructose-1,6-bisphosphate D-glyceraldehyde-3-phosphate-lyase (glycerone-phosphate-forming) | D-fructofuranose 1,6-bisphosphate(4-) <=> D-glyceraldehyde 3-phosphate + glycerone phosphate | intracellular | 4.1.2.13 | PGN_RS08060 or MetaCyc_GC9J_1748_MONOMER | -
2-deoxy-D-ribose-5-phosphate acetaldehyde-lyase (D-glyceraldehyde-3-phosphate-forming) | D-glyceraldehyde 3-phosphate + acetaldehyde <=> 2-deoxy-D-ribofuranose 5-phosphate(2-) | intracellular | 4.1.2.4 | deoC or MetaCyc_GC9J_1995_MONOMER | -
2-deoxy-D-ribose 1-phosphate 1,5-phosphomutase | 2-deoxy-alpha-D-ribose 1-phosphate(2-) <=> 2-deoxy-D-ribofuranose 5-phosphate(2-) | intracellular | 5.4.2.7 | MetaCyc_GC9J_2009_MONOMER | -
Sedoheptulose-7-phosphate:D-glyceraldehyde-3-phosphate glycolaldehyde transferase | sedoheptulose 7-phosphate(2-) + D-glyceraldehyde 3-phosphate <=> D-xylulose 5-phosphate(2-) + D-ribose 5-phosphate | intracellular | 2.2.1.1 | PGN_RS08030 or MetaCyc_GC9J_1742_MONOMER | -
ATP:D-ribose-5-phosphate diphosphotransferase | H(+) + AMP + 5-phosphoribosyl diphosphate <=> ATP + D-ribose 5-phosphate | intracellular | 2.7.6.1 | PGN_RS00700 or MetaCyc_GC9J_155_MONOMER | -
D-ribose-5-phosphate aldose-ketose-isomerase | D-ribulose 5-phosphate(2-) <=> D-ribose 5-phosphate | intracellular | 5.3.1.20, 5.3.1.6 | rpiB or MetaCyc_GC9J_1741_MONOMER | -
D-Ribulose-5-phosphate 3-epimerase | D-xylulose 5-phosphate(2-) <=> D-ribulose 5-phosphate(2-) | intracellular | 5.1.3.1 | rpe or MetaCyc_GC9J_538_MONOMER | -
D-Fructose 6-phosphate:D-glyceraldehyde-3-phosphate glycolaldehyde transferase | D-xylulose 5-phosphate(2-) + D-erythrose 4-phosphate(2-) <=> D-glyceraldehyde 3-phosphate + beta-D-fructofuranose 6-phosphate(2-) | intracellular | 2.2.1.1 | PGN_RS08030 or MetaCyc_GC9J_1742_MONOMER | -
sedoheptulose-7-phosphate:D-glyceraldehyde-3-phosphate glyceronetransferase | D-erythrose 4-phosphate(2-) + beta-D-fructofuranose 6-phosphate(2-) <=> sedoheptulose 7-phosphate(2-) + D-glyceraldehyde 3-phosphate | intracellular | 2.2.1.2 | fsa or MetaCyc_GC9J_346_MONOMER | -
D-Fructose-1,6-bisphosphate 1-phosphohydrolase | H2O + D-fructofuranose 1,6-bisphosphate(4-) <=> beta-D-fructofuranose 6-phosphate(2-) + phosphate | intracellular | 3.1.3.11 | PGN_RS03900 or MetaCyc_GC9J_843_MONOMER | -
alpha-D-Glucose 6-phosphate ketol-isomerase | beta-D-fructofuranose 6-phosphate(2-) <=> alpha-D-glucose 6-phosphate(2-) | intracellular | 5.3.1.9 | PGN_RS05540 or MetaCyc_GC9J_1189_MONOMER | -
alpha-D-Glucose 6-phosphate ketol-isomerase | alpha-D-glucose 6-phosphate(2-) <=> beta-D-glucose 6-phosphate(2-) | intracellular | 5.1.3.15, 5.3.1.9 | PGN_RS05540 | -
ATP:D-fructose-6-phosphate 1-phosphotransferase | H(+) + D-fructofuranose 1,6-bisphosphate(4-) + ADP <=> ATP + beta-D-fructofuranose 6-phosphate(2-) | intracellular | 2.7.1.11 | PGN_RS03900 | -
ADP:D-fructose-6-phosphate 1-phosphotransferase | H(+) + AMP + D-fructofuranose 1,6-bisphosphate(4-) <=> ADP + beta-D-fructofuranose 6-phosphate(2-) | intracellular | 2.7.1.146 | PGN_RS03900 | -
ATP:(R)-glycerate 2-phosphotransferase | H(+) + 2-phospho-D-glycerate + ADP <=> D-glycerate + ATP | intracellular | 2.7.1.165, 2.7.1.31 | MetaCyc_GC9J_1846_MONOMER | -

Subsystem: Pentose phosphate pathway